240226MC_FULL (carothersresearch/ECFERS): Reactions with no subsystem
Organism: an organism or community that the file does not name
161 reactions.

reaction | equation | compartment | EC | gene rule | PMID
R1 | D-glucose-6-phosphate + EC5319 ⇌ EC5319 + D-fructose-6-phosphate | default_compartment | - | - | -
R5 | ATP + D-fructose-6-phosphate + EC27111 ⇌ EC27111 + ADP + D-fructose-1,6-bisphosphate | default_compartment | - | - | -
R7 | CTP + D-fructose-6-phosphate + EC27111 ⇌ EC27111 + CDP + D-fructose-1,6-bisphosphate | default_compartment | - | - | -
R12 | CTP + D-Tagatose 6-phosphate + EC27111 ⇌ EC27111 + CDP + D-Tagatose 1,6-biphosphate | default_compartment | - | - | -
R29 | Pyruvate + CTP + EC27140 ⇌ EC27140 + Phosphoenolpyruvate + CDP | default_compartment | - | - | -
R24 | 2-Phospho-D-glycerate + EC42111 ⇌ EC42111 + H2O + Phosphoenolpyruvate | default_compartment | - | - | -
R26 | H2O + ATP + Pyruvate + EC2792 ⇌ EC2792 + Phosphate + AMP + Phosphoenolpyruvate | default_compartment | - | - | -
R27 | ATP + Pyruvate + EC27140 ⇌ EC27140 + ADP + Phosphoenolpyruvate | default_compartment | - | - | -
R28 | Pyruvate + GTP + EC27140 ⇌ EC27140 + GDP + Phosphoenolpyruvate | default_compartment | - | - | -
R30 | Pyruvate + UTP + EC27140 ⇌ EC27140 + UDP + Phosphoenolpyruvate | default_compartment | - | - | -
R31 | Pyruvate + ITP + EC27140 ⇌ EC27140 + Phosphoenolpyruvate + IDP | default_compartment | - | - | -
R32 | Pyruvate + dATP + EC27140 ⇌ EC27140 + Phosphoenolpyruvate + dADP | default_compartment | - | - | -
R33 | Pyruvate + dGTP + EC27140 ⇌ EC27140 + Phosphoenolpyruvate + dGDP | default_compartment | - | - | -
R34 | Pyruvate + NTP + EC27140 ⇌ EC27140 + Phosphoenolpyruvate + NDP | default_compartment | - | - | -
R9 | ITP + D-fructose-6-phosphate + EC27111 ⇌ EC27111 + IDP + D-fructose-1,6-bisphosphate | default_compartment | - | - | -
R14 | ITP + D-Tagatose 6-phosphate + EC27111 ⇌ EC27111 + IDP + D-Tagatose 1,6-biphosphate | default_compartment | - | - | -
R11 | ATP + D-Tagatose 6-phosphate + EC27111 ⇌ EC27111 + ADP + D-Tagatose 1,6-biphosphate | default_compartment | - | - | -
R13 | UTP + D-Tagatose 6-phosphate + EC27111 ⇌ EC27111 + UDP + D-Tagatose 1,6-biphosphate | default_compartment | - | - | -
R6 | ATP + 6-O-phosphonato-beta-D-fructofuranose + EC27111 ⇌ EC27111 + ADP + 1,6-di-O-phosphonato-beta-D-fructofuranose | default_compartment | - | - | -
R16 | H2O + 1,6-di-O-phosphonato-beta-D-fructofuranose + EC31311 ⇌ EC31311 + Phosphate + 6-O-phosphonato-beta-D-fructofuranose | default_compartment | - | - | -
R2 | 6-O-phosphonato-alpha-D-glucopyranose + EC5319 ⇌ EC5319 + 6-O-phosphonato-beta-D-fructofuranose | default_compartment | - | - | -
R3 | beta-D-Glucose 6-phosphate + EC5319 ⇌ EC5319 + 6-O-phosphonato-beta-D-fructofuranose | default_compartment | - | - | -
R71 | Glyceraldehyde3-phosphate + 6-O-phosphonato-beta-D-fructofuranose + EC2211 ⇌ EC2211 + D-Xylulose5-phosphate + D-Erythrose4-phosphate | default_compartment | - | - | -
R67 | D-Ribulose5-phosphate + EC5131 ⇌ EC5131 + D-Xylulose5-phosphate | default_compartment | - | - | -
R69 | Glyceraldehyde3-phosphate + Sedoheptulose7-phosphate + EC2211 ⇌ EC2211 + ribose-5-phosphate + D-Xylulose5-phosphate | default_compartment | - | - | -
R68 | ribose-5-phosphate + EC5316 ⇌ EC5316 + D-Ribulose5-phosphate | default_compartment | - | - | -
R66 | NADP + 6-Phospho-D-gluconate + EC11144 ⇌ EC11144 + NADPH + CO2 + H+ + D-Ribulose5-phosphate | default_compartment | - | - | -
R72 | ribose-5-phosphate + Aminofructose 6-phosphate + EC2211 ⇌ EC2211 + Sedoheptulose7-phosphate + Iminoerythrose 4-phosphate | default_compartment | - | - | -
R10 | ATP + Sedoheptulose7-phosphate + EC27111 ⇌ EC27111 + ADP + Sedoheptulose 1,7-bisphosphate | default_compartment | - | - | -
R17 | H2O + Sedoheptulose 1,7-bisphosphate + EC31311 ⇌ EC31311 + Phosphate + Sedoheptulose7-phosphate | default_compartment | - | - | -
R74 | TPP + Sedoheptulose7-phosphate + EC2211 ⇌ EC2211 + ribose-5-phosphate + 2-(1,2-Dihydroxyethyl)-TPP | default_compartment | - | - | -
R141 | Ribose 1-phosphate + EC5422 ⇌ EC5422 + ribose-5-phosphate | default_compartment | - | - | -
R139 | Glucose-1-phosphate + EC5422 ⇌ EC5422 + D-glucose-6-phosphate | default_compartment | - | - | -
R140 | Glucose-1-phosphate + EC5422 ⇌ EC5422 + 6-O-phosphonato-alpha-D-glucopyranose | default_compartment | - | - | -
R4 | 6-O-phosphonato-alpha-D-glucopyranose + EC5319 ⇌ EC5319 + beta-D-Glucose 6-phosphate | default_compartment | - | - | -
R142 | alpha-D-Hexose 1-phosphate + EC5422 ⇌ EC5422 + alpha-D-Hexose 6-phosphate | default_compartment | - | - | -
R73 | TPP + D-Xylulose5-phosphate + EC2211 ⇌ EC2211 + Glyceraldehyde3-phosphate + 2-(1,2-Dihydroxyethyl)-TPP | default_compartment | - | - | -
R18 | D-fructose-1,6-bisphosphate + EC41213 ⇌ EC41213 + Glycerone-phosphate + Glyceraldehyde3-phosphate | default_compartment | - | - | -
R19 | 1,6-di-O-phosphonato-beta-D-fructofuranose + EC41213 ⇌ EC41213 + Glycerone-phosphate + Glyceraldehyde3-phosphate | default_compartment | - | - | -
R20 | Sedoheptulose 1,7-bisphosphate + EC41213 ⇌ EC41213 + Glycerone-phosphate + D-Erythrose4-phosphate | default_compartment | - | - | -
R21 | D-fructose-1-phosphate + EC41213 ⇌ EC41213 + Glycerone-phosphate + D-Glyceraldehyde | default_compartment | - | - | -
R22 | Glyceraldehyde3-phosphate + EC5311 ⇌ EC5311 + Glycerone-phosphate | default_compartment | - | - | -
R70 | D-fructose-6-phosphate + Glyceraldehyde3-phosphate + EC2211 ⇌ EC2211 + D-Xylulose5-phosphate + D-Erythrose4-phosphate | default_compartment | - | - | -
R75 | Glyceraldehyde3-phosphate + Sedoheptulose7-phosphate + EC2212 ⇌ EC2212 + D-fructose-6-phosphate + D-Erythrose4-phosphate | default_compartment | - | - | -
R8 | UTP + D-fructose-6-phosphate + EC27111 ⇌ EC27111 + UDP + D-fructose-1,6-bisphosphate | default_compartment | - | - | -
R15 | H2O + D-fructose-1,6-bisphosphate + EC31311 ⇌ EC31311 + Phosphate + D-fructose-6-phosphate | default_compartment | - | - | -
R76 | Glyceraldehyde3-phosphate + Sedoheptulose7-phosphate + EC2212 ⇌ EC2212 + D-Erythrose4-phosphate + 6-O-phosphonato-beta-D-fructofuranose | default_compartment | - | - | -
R25 | 3-Phospho-D-erythronate + EC42111 ⇌ EC42111 + H2O + Phosphoenol-4-deoxy-3-tetrulosonate | default_compartment | - | - | -
R23 | ATP + 3-Phosphoglycerate + EC2723 ⇌ EC2723 + ADP + 1,3-Bisphospho-D-glycerate | default_compartment | - | - | -
R43 | Pyruvate + Enzyme N6-(lipoyl)lysine + EC1241 ⇌ EC1241 + CO2 + S-Acetyldihydrolipoamide-E | default_compartment | - | - | -
R46 | 2-Hydroxyethyl-ThPP + Enzyme N6-(lipoyl)lysine + EC1241 ⇌ EC1241 + TPP + S-Acetyldihydrolipoamide-E | default_compartment | - | - | -
R44 | Pyruvate + TPP + EC1241 ⇌ EC1241 + CO2 + 2-Hydroxyethyl-ThPP | default_compartment | - | - | -
R45 | NAD + CoA + Pyruvate + EC1241 ⇌ EC1241 + NADH + CO2 + Acetyl-CoA + H+ | default_compartment | - | - | -
R94 | Acetyl-CoA + ACP + EC231180 ⇌ EC231180 + CoA + Acetyl-ACP | default_compartment | - | - | -
R95 | Malonyl-acyl-carrierprotein- + Acetyl-ACP + EC231180 ⇌ EC231180 + CO2 + ACP + Acetoacetyl-ACP | default_compartment | - | - | -
R96 | Malonyl-acyl-carrierprotein- + Dodecanoyl-ACP + EC231180 ⇌ EC231180 + CO2 + ACP + 3-oxotetradecanoyl-acp | default_compartment | - | - | -
R97 | Malonyl-acyl-carrierprotein- + Butyryl-ACP + EC231180 ⇌ EC231180 + CO2 + ACP + 3-Oxohexanoyl-[acp] | default_compartment | - | - | -
R98 | Malonyl-acyl-carrierprotein- + Hexanoyl-ACP + EC231180 ⇌ EC231180 + CO2 + ACP + 3-oxooctanoyl-acp | default_compartment | - | - | -
R99 | Malonyl-acyl-carrierprotein- + Octanoyl-ACP + EC231180 ⇌ EC231180 + CO2 + ACP + 3-oxodecanoyl-acp | default_compartment | - | - | -
R100 | Malonyl-acyl-carrierprotein- + Decanoyl-ACP + EC231180 ⇌ EC231180 + CO2 + ACP + 3-oxododecanoyl-acp | default_compartment | - | - | -
R101 | Malonyl-acyl-carrierprotein- + Myristoyl-ACP + EC231180 ⇌ EC231180 + CO2 + ACP + 3-oxohexadecanoyl-acp | default_compartment | - | - | -
R102 | Malonyl-CoA + ACP + EC23139 ⇌ EC23139 + CoA + Malonyl-acyl-carrierprotein- | default_compartment | - | - | -
R103 | Acyl-[acyl-carrier protein] + Malonyl-acyl-carrierprotein- + EC23141 ⇌ EC23141 + CO2 + ACP + 3-Oxoacyl-[acyl-carrier protein] | default_compartment | - | - | -
R104 | Malonyl-acyl-carrierprotein- + Acetyl-ACP + EC23141 ⇌ EC23141 + CO2 + ACP + Acetoacetyl-ACP | default_compartment | - | - | -
R105 | Malonyl-acyl-carrierprotein- + Dodecanoyl-ACP + EC23141 ⇌ EC23141 + CO2 + ACP + 3-oxotetradecanoyl-acp | default_compartment | - | - | -
R106 | Malonyl-acyl-carrierprotein- + Butyryl-ACP + EC23141 ⇌ EC23141 + CO2 + ACP + 3-Oxohexanoyl-[acp] | default_compartment | - | - | -
R107 | Malonyl-acyl-carrierprotein- + Hexanoyl-ACP + EC23141 ⇌ EC23141 + CO2 + ACP + 3-oxooctanoyl-acp | default_compartment | - | - | -
R108 | Malonyl-acyl-carrierprotein- + Octanoyl-ACP + EC23141 ⇌ EC23141 + CO2 + ACP + 3-oxodecanoyl-acp | default_compartment | - | - | -
R109 | Malonyl-acyl-carrierprotein- + Decanoyl-ACP + EC23141 ⇌ EC23141 + CO2 + ACP + 3-oxododecanoyl-acp | default_compartment | - | - | -
R110 | Malonyl-acyl-carrierprotein- + Myristoyl-ACP + EC23141 ⇌ EC23141 + CO2 + ACP + 3-oxohexadecanoyl-acp | default_compartment | - | - | -
R111 | Malonyl-acyl-carrierprotein- + hexadecanoyl-acp + EC23141 ⇌ EC23141 + CO2 + ACP + 3-Oxostearoyl-[acp] | default_compartment | - | - | -
R85 | NADPH + H+ + 3-Oxostearoyl-[acp] + EC111100 ⇌ EC111100 + NADP + 3-Hydroxystearoyl-[acp] | default_compartment | - | - | -
R77 | NADP + (R)-3-Hydroxyacyl-[acyl-carrier protein] + EC111100 ⇌ EC111100 + NADPH + H+ + 3-Oxoacyl-[acyl-carrier protein] | default_compartment | - | - | -
R78 | NADP + (R)-3-Hydroxybutanoyl-[acyl-carrier protein] + EC111100 ⇌ EC111100 + NADPH + H+ + Acetoacetyl-ACP | default_compartment | - | - | -
R79 | NADP + (R)-3-Hydroxydecanoyl-[acyl-carrier protein] + EC111100 ⇌ EC111100 + NADPH + 3-oxodecanoyl-acp | default_compartment | - | - | -
R80 | NADP + (R)-3-Hydroxyoctanoyl-[acyl-carrier protein] + EC111100 ⇌ EC111100 + NADPH + H+ + 3-oxooctanoyl-acp | default_compartment | - | - | -
R81 | NADP + R-3-hydroxypalmitoyl-acyl-carrierprotein- + EC111100 ⇌ EC111100 + NADPH + H+ + 3-oxohexadecanoyl-acp | default_compartment | - | - | -
R82 | NADP + HMA + EC111100 ⇌ EC111100 + NADPH + H+ + 3-oxotetradecanoyl-acp | default_compartment | - | - | -
R83 | NADP + D-3-Hydroxyhexanoyl-[acp] + EC111100 ⇌ EC111100 + NADPH + H+ + 3-Oxohexanoyl-[acp] | default_compartment | - | - | -
R84 | NADP + D-3-Hydroxydodecanoyl-[acp] + EC111100 ⇌ EC111100 + NADPH + H+ + 3-oxododecanoyl-acp | default_compartment | - | - | -
R112 | Acetyl-CoA + Acyl-CoA + EC23116 ⇌ EC23116 + CoA + 3-Oxoacyl-CoA | default_compartment | - | - | -
R113 | Acetyl-CoA + Succinyl-CoA + EC23116 ⇌ EC23116 + CoA + 3-Oxoadipyl-CoA | default_compartment | - | - | -
R114 | Acetyl-CoA + Propionyl-CoA + EC23116 ⇌ EC23116 + CoA + 2-Methylacetoacetyl-CoA | default_compartment | - | - | -
R115 | Acetyl-CoA + Butyryl-CoA + EC23116 ⇌ EC23116 + CoA + 3-Oxohexanoyl-CoA | default_compartment | - | - | -
R116 | Acetyl-CoA + Octanoyl-CoA + EC23116 ⇌ EC23116 + CoA + 3-Oxodecanoyl-CoA | default_compartment | - | - | -
R117 | Acetyl-CoA + Lauroyl-CoA + EC23116 ⇌ EC23116 + CoA + 3-Oxotetradecanoyl-CoA | default_compartment | - | - | -
R118 | Acetyl-CoA + Myristoyl-CoA + EC23116 ⇌ EC23116 + CoA + 3-Oxopalmitoyl-CoA | default_compartment | - | - | -
R119 | Acetyl-CoA + Decanoyl-CoA + EC23116 ⇌ EC23116 + CoA + 3-Oxododecanoyl-CoA | default_compartment | - | - | -
R120 | Acetyl-CoA + Hexanoyl-CoA + EC23116 ⇌ EC23116 + CoA + 3-Oxooctanoyl-CoA | default_compartment | - | - | -
R121 | CoA + Benzoyl acetyl-CoA + EC23116 ⇌ EC23116 + Acetyl-CoA + Benzoyl-CoA | default_compartment | - | - | -
R122 | Acetyl-CoA + OPC6-CoA + EC23116 ⇌ EC23116 + CoA + 3-Oxo-OPC8-CoA | default_compartment | - | - | -
R123 | Acetyl-CoA + OPC4-CoA + EC23116 ⇌ EC23116 + CoA + 3-Oxo-OPC6-CoA | default_compartment | - | - | -
R124 | Acetyl-CoA + (+)-7-Isojasmonic acid CoA + EC23116 ⇌ EC23116 + CoA + 3-Oxo-OPC4-CoA | default_compartment | - | - | -
R125 | Acetyl-CoA + (4Z,7Z,10Z,13Z,16Z,19Z)-Docosahexaenoyl-CoA + EC23116 ⇌ EC23116 + CoA + (6Z,9Z,12Z,15Z,18Z,21Z)-3-Oxotetracosahexa-6,9,12,15,18,21-enoyl-CoA | default_compartment | - | - | -
R126 | Acetyl-CoA + (4Z,7Z,10Z,13Z,16Z)-Docosapentaenoyl-CoA + EC23116 ⇌ EC23116 + CoA + (6Z,9Z,12Z,15Z,18Z)-3-Oxotetracosapenta-6,9,12,15,18-enoyl-CoA | default_compartment | - | - | -
R127 | CoA + 7-Methyl-3-oxo-6-octenoyl-CoA + EC23116 ⇌ EC23116 + Acetyl-CoA + 5-Methylhex-4-enoyl-CoA | default_compartment | - | - | -
R128 | CoA + 5-Methyl-3-oxo-4-hexenoyl-CoA + EC23116 ⇌ EC23116 + Acetyl-CoA + Dimethylacryloyl-CoA | default_compartment | - | - | -
R131 | ATP + Acetyl-CoA + H2CO3 + EC6412 ⇌ EC6412 + ADP + Phosphate + Malonyl-CoA | default_compartment | - | - | -
R132 | Acetyl-CoA + Carboxybiotin-carboxyl-carrier protein + EC6412 ⇌ EC6412 + Malonyl-CoA + Holo-[carboxylase] | default_compartment | - | - | -
R133 | ATP + H2CO3 + Holo-[carboxylase] + EC63414 ⇌ EC63414 + ADP + Phosphate + Carboxybiotin-carboxyl-carrier protein | default_compartment | - | - | -
R146 | NAD + CoA + Pyruvate + EC1814 ⇌ EC1814 + NADH + CO2 + Acetyl-CoA + H+ | default_compartment | - | - | -
R160 | Acetyl-CoA + Glycine + EC23129 ⇌ EC23129 + CoA + L-2-Amino-acetoacetate | default_compartment | - | - | -
R143 | NAD + Protein N6-(dihydrolipoyl)lysine + EC1814 ⇌ EC1814 + NADH + H+ + Protein N6-(lipoyl)lysine | default_compartment | - | - | -
R144 | NAD + Dihydrolipolprotein + EC1814 ⇌ EC1814 + NADH + H+ + Lipoylprotein | default_compartment | - | - | -
R156 | Glycine + Lipoylprotein + EC1442 ⇌ EC1442 + CO2 + S-Aminomethyldihydrolipoylprotein | default_compartment | - | - | -
R161 | Tetrahydrofolate + S-Aminomethyldihydrolipoylprotein + EC21210 ⇌ EC21210 + NH3 + 5-10-Methylenetetrahydrofolate + Dihydrolipolprotein | default_compartment | - | - | -
R147 | NAD + Glycine + Tetrahydrofolate + EC1814 ⇌ EC1814 + NADH + CO2 + NH3 + H+ + 5-10-Methylenetetrahydrofolate | default_compartment | - | - | -
R151 | H2O + Glycine + 5-10-Methylenetetrahydrofolate + EC2121 ⇌ EC2121 + L-Serine + Tetrahydrofolate | default_compartment | - | - | -
R152 | L-Serine + H4MPT + EC2121 ⇌ EC2121 + H2O + Glycine + 5,10-Methylenetetrahydromethanopterin | default_compartment | - | - | -
R155 | ATP + Glycine + tRNA(Gly) + EC61114 ⇌ EC61114 + PPi + AMP + Glycyl-tRNA(Gly) | default_compartment | - | - | -
R157 | NAD + Glycine + Tetrahydrofolate + EC1442 ⇌ EC1442 + NADH + CO2 + NH3 + H+ + 5-10-Methylenetetrahydrofolate | default_compartment | - | - | -
R162 | NAD + Glycine + Tetrahydrofolate + EC21210 ⇌ EC21210 + NADH + CO2 + NH3 + H+ + 5-10-Methylenetetrahydrofolate | default_compartment | - | - | -
R163 | 5-Formyltetrahydrofolate + EC21210 ⇌ EC21210 + H2O + 5-10-Methenyltetrahydrofolate | default_compartment | - | - | -
R158 | H2O + Cys-Gly + EC34112 ⇌ EC34112 + Glycine + L-Cysteine | default_compartment | - | - | -
R159 | H2O + R-S-Cysteinylglycine + EC34112 ⇌ EC34112 + Glycine + R-S-Alanine | default_compartment | - | - | -
R164 | H2O + Cys-Gly + EC341123 ⇌ EC341123 + Glycine + L-Cysteine | default_compartment | - | - | -
R165 | H2O + R-S-Cysteinylglycine + EC341123 ⇌ EC341123 + Glycine + R-S-Alanine | default_compartment | - | - | -
R167 | ATP + Glycine + gamma-Glutamylcysteine + EC6323 ⇌ EC6323 + ADP + Phosphate + GSH | default_compartment | - | - | -
R175 | H2O + Cys-Gly + EC34111 ⇌ EC34111 + Glycine + L-Cysteine | default_compartment | - | - | -
R176 | H2O + R-S-Cysteinylglycine + EC34111 ⇌ EC34111 + Glycine + R-S-Alanine | default_compartment | - | - | -
R177 | ATP + Glycine + 5-Phosphoribosylamine + EC63413 ⇌ EC63413 + ADP + Phosphate + GAR | default_compartment | - | - | -
R153 | ATP + L-Serine + tRNA(Ser) + EC61111 ⇌ EC61111 + PPi + AMP + L-Seryl-tRNA(Ser) | default_compartment | - | - | -
R154 | ATP + L-Serine + tRNA(Sec) + EC61111 ⇌ EC61111 + PPi + AMP + L-Seryl-tRNA(Sec) | default_compartment | - | - | -
R168 | L-Serine + EC43117 ⇌ EC43117 + NH3 + Pyruvate | default_compartment | - | - | -
R171 | H2O + Dehydroalanine + EC43117 ⇌ EC43117 + NH3 + Pyruvate | default_compartment | - | - | -
R173 | L-Serine + EC43119 ⇌ EC43119 + NH3 + Pyruvate | default_compartment | - | - | -
R172 | L-Threonine + EC43119 ⇌ EC43119 + NH3 + 2-Oxobutyrate | default_compartment | - | - | -
R174 | alpha-Amino acid + EC43119 ⇌ EC43119 + NH3 + 2-Oxo acid | default_compartment | - | - | -
R170 | alpha-Amino acid + EC43117 ⇌ EC43117 + NH3 + 2-Oxo acid | default_compartment | - | - | -
R169 | L-Serine + EC43117 ⇌ EC43117 + H2O + Dehydroalanine | default_compartment | - | - | -
R145 | NAD + Dihydrolipoamide-E + EC1814 ⇌ EC1814 + NADH + H+ + Enzyme N6-(lipoyl)lysine | default_compartment | - | - | -
R53 | 2-Oxoglutarate + Enzyme N6-(lipoyl)lysine + EC1242 ⇌ EC1242 + CO2 + S-Succinyldihydrolipoamide-E | default_compartment | - | - | -
R57 | 3-Carboxy-1-hydroxypropyl-ThPP + Enzyme N6-(lipoyl)lysine + EC1242 ⇌ EC1242 + TPP + S-Succinyldihydrolipoamide-E | default_compartment | - | - | -
R54 | 2-Oxoglutarate + TPP + EC1242 ⇌ EC1242 + CO2 + 3-Carboxy-1-hydroxypropyl-ThPP | default_compartment | - | - | -
R55 | NAD + CoA + 2-Oxoadipate + EC1242 ⇌ EC1242 + NADH + CO2 + H+ + Glutaryl-CoA | default_compartment | - | - | -
R149 | NAD + CoA + 2-Oxoadipate + EC1814 ⇌ EC1814 + NADH + CO2 + H+ + Glutaryl-CoA | default_compartment | - | - | -
R148 | NAD + Dihydrolipoamide + EC1814 ⇌ EC1814 + NADH + H+ + Lipoamide | default_compartment | - | - | -
R150 | NAD + CoA + 2-Oxoglutarate + EC1814 ⇌ EC1814 + NADH + CO2 + H+ + Succinyl-CoA | default_compartment | - | - | -
R58 | NAD + CoA + 2-Oxoglutarate + EC1242 ⇌ EC1242 + NADH + CO2 + H+ + Succinyl-CoA | default_compartment | - | - | -
R59 | ATP + CoA + Succinate + EC6215 ⇌ EC6215 + ADP + Phosphate + Succinyl-CoA | default_compartment | - | - | -
R60 | ATP + CoA + Itaconate + EC6215 ⇌ EC6215 + ADP + Phosphate + Itaconyl-CoA | default_compartment | - | - | -
R56 | 2-Oxoadipate + Enzyme N6-(lipoyl)lysine + EC1242 ⇌ EC1242 + CO2 + S-Glutaryldihydrolipoamide-E | default_compartment | - | - | -
R47 | Citrate + EC4213 ⇌ EC4213 + Isocitrate | default_compartment | - | - | -
R49 | Isocitrate + EC4213 ⇌ EC4213 + H2O + cis-Aconitate | default_compartment | - | - | -
R48 | Citrate + EC4213 ⇌ EC4213 + H2O + cis-Aconitate | default_compartment | - | - | -
R63 | Succinate + Q + EC1351 ⇌ EC1351 + Fumarate + QH2 | default_compartment | - | - | -
R64 | L-Malate + EC4212 ⇌ EC4212 + H2O + Fumarate | default_compartment | - | - | -
R65 | NAD + L-Malate + EC11137 ⇌ EC11137 + NADH + Oxaloacetate + H+ | default_compartment | - | - | -
R86 | NAD + Acyl-[acyl-carrier protein] + EC1319 ⇌ EC1319 + NADH + H+ + trans-2,3-Dehydroacyl-[acyl-carrier protein] | default_compartment | - | - | -
R87 | NAD + Dodecanoyl-ACP + EC1319 ⇌ EC1319 + NADH + H+ + (2E)-Dodecenoyl-[acp] | default_compartment | - | - | -
R88 | NAD + Hexanoyl-ACP + EC1319 ⇌ EC1319 + NADH + H+ + (2E)-Hexenoyl-[acp] | default_compartment | - | - | -
R89 | NAD + Octanoyl-ACP + EC1319 ⇌ EC1319 + NADH + H+ + (2E)-Octenoyl-[acp] | default_compartment | - | - | -
R136 | (R)-3-Hydroxyoctanoyl-[acyl-carrier protein] + EC42159 ⇌ EC42159 + H2O + (2E)-Octenoyl-[acp] | default_compartment | - | - | -
R90 | NAD + Decanoyl-ACP + EC1319 ⇌ EC1319 + NADH + H+ + (2E)-Decenoyl-[acp] | default_compartment | - | - | -
R91 | NAD + Myristoyl-ACP + EC1319 ⇌ EC1319 + NADH + H+ + (2E)-Tetradecenoyl-[acp] | default_compartment | - | - | -
R92 | NAD + hexadecanoyl-acp + EC1319 ⇌ EC1319 + NADH + H+ + (2E)-Hexadecenoyl-[acp] | default_compartment | - | - | -
R93 | NAD + Butyryl-ACP + EC1319 ⇌ EC1319 + NADH + H+ + But-2-enoyl-[acyl-carrier protein] | default_compartment | - | - | -
R129 | ATP + CoA + Long-chain carboxylate + EC6213 ⇌ EC6213 + PPi + AMP + Acyl-CoA | default_compartment | - | - | -
R130 | ATP + CoA + Palmitate + EC6213 ⇌ EC6213 + PPi + AMP + Palmitoyl-CoA | default_compartment | - | - | -
R137 | Phosphate + EC2411 ⇌ EC2411 + Glucose-1-phosphate + Amylose | default_compartment | - | - | -
R138 | Phosphate + Starch + EC2411 ⇌ EC2411 + Glucose-1-phosphate + Amylose | default_compartment | - | - | -